Citric Acid Cycle in Escherichia coli M8 (genome 1392854.3)
Subsystem of BiGGr 1392854_3, a genome-scale metabolic model of Escherichia coli M8 (genome 1392854.3). It holds 12 reactions and 21 genes.
The model file names no subsystems; reactions are grouped by the subsystem or pathway that their identifiers have in BiGG, VMH, KEGG or MetaCyc, so a group may be only a fragment of its pathway.

1. fumarate reductase, EC 1.3.99.1
   2-demethylmenaquinol-8 + fumarate(2-) => 2-demethylmenaquinone-8 + succinate(2-)  (cytosol)
   Genes: MCKOFHNF_04692 and MCKOFHNF_04691 and MCKOFHNF_04693 and MCKOFHNF_04694

2. succinyl-CoA synthetase (ADP-forming), EC 6.2.1.5
   ATP(4-) + coenzyme A(4-) + succinate(2-) <=> ADP(3-) + phosphate + succinyl-CoA(5-)  (cytosol)
   Genes: MCKOFHNF_00857 and MCKOFHNF_00856

3. fumarase, EC 4.2.1.2
   fumarate(2-) + H2O <=> (S)-malate(2-)  (cytosol)
   Genes: MCKOFHNF_01793 or MCKOFHNF_04658 or MCKOFHNF_01792

4. Malate dehydrogenase (menaquinone 8 as acceptor)
   (S)-malate(2-) + menaquinone-8 => menaquinol-8 + oxaloacetate(2-)  (cytosol)
   Genes: MCKOFHNF_02533

5. fumarate reductase
   fumarate(2-) + menaquinol-8 => menaquinone-8 + succinate(2-)  (cytosol)
   Genes: MCKOFHNF_04692 and MCKOFHNF_04691 and MCKOFHNF_04693 and MCKOFHNF_04694

6. citrate synthase, EC 2.3.3.1, 2.3.3.16, 2.3.3.3
   acetyl-CoA(4-) + H2O + oxaloacetate(2-) => citrate(3-) + coenzyme A(4-) + hydron  (cytosol)
   Genes: MCKOFHNF_00848

7. Citrate lyase, EC 4.1.3.6
   citrate(3-) => acetate + oxaloacetate(2-)  (cytosol)
   Genes: MCKOFHNF_00748 and MCKOFHNF_00751 and MCKOFHNF_00750 and MCKOFHNF_00749

8. 2-Oxogluterate dehydrogenase, EC 1.2.1.52, 1.2.4.2, 1.8.1.4
   2-oxoglutarate(2-) + coenzyme A(4-) + NAD(1-) => CO2 + NADH(2-) + succinyl-CoA(5-)  (cytosol)
   Genes: MCKOFHNF_00855 and MCKOFHNF_00112 and MCKOFHNF_00854

9. Malate dehydrogenase (ubiquinone 8 as acceptor)
   (S)-malate(2-) + ubiquinone-8 => oxaloacetate(2-) + ubiquinol-8  (cytosol)
   Genes: MCKOFHNF_02533

10. malate oxidase, EC 1.1.5.4
   (S)-malate(2-) + dioxygen => hydrogen peroxide + oxaloacetate(2-)  (cytosol)

11. aconitase (half-reaction B, Isocitrate hydro-lyase), EC 4.2.1.3
   cis-aconitate(3-) + H2O <=> isocitrate(3-)  (cytosol)
   Genes: MCKOFHNF_00114 or MCKOFHNF_01512

12. isocitrate dehydrogenase (NADP), EC 1.1.1.42
   isocitrate(3-) + NADP(3-) <=> 2-oxoglutarate(2-) + CO2 + NADPH(4-)  (cytosol)
   Genes: MCKOFHNF_01335

Genes: MCKOFHNF_00848, MCKOFHNF_01335, MCKOFHNF_04692, MCKOFHNF_04691, MCKOFHNF_04693, MCKOFHNF_04694, MCKOFHNF_01793, MCKOFHNF_04658, MCKOFHNF_01792, MCKOFHNF_00748, MCKOFHNF_00751, MCKOFHNF_00750, MCKOFHNF_00749, MCKOFHNF_00855, MCKOFHNF_00112, MCKOFHNF_00854, MCKOFHNF_02533, MCKOFHNF_00857, MCKOFHNF_00856, MCKOFHNF_00114, MCKOFHNF_01512